AGORA2 Lactobacillus paracasei subsp paracasei Lpp230: Terpenoid backbone biosynthesis
Organism: Lactobacillus paracasei subsp paracasei Lpp230
9 reactions and 7 genes.
Reactions are grouped by the subsystem they have in other AGORA2 strains.

1. 4-(cytidine 5-diphospho)-2-C-methyl-D-erythritol kinase (CDPMEK), EC 2.7.1.148
   4-(cytidine 5-diphospho)-2-C-methyl-D-erythritol + ATP => 2-phospho-4-(cytidine 5-diphospho)-2-C-methyl-D-erythritol + ADP + H+  (cytoplasm)
   Genes: LPP230_RS10210

2. 1-deoxy-D-xylulose 5-phosphate synthase (DXPS), EC 4.1.3.37
   Glyceraldehyde 3-phosphate + H+ + Pyruvate => CO2 + 1-deoxy-D-xylulose 5-phosphate  (cytoplasm)

3. geranylgeranyltranstransferase (GGTT), EC 2.5.1.81
   2-trans,6-trans,10-trans-geranylgeranyl diphosphate(3-) + Isopentenyl diphosphate => all-trans-Pentaprenyl diphosphate + Diphosphate  (cytoplasm)
   Genes: WP_016384430.1 or LPP230_RS07910 or LPP230_RS03640

4. trans-pentaprenyltranstransferase (PPTT), EC 2.5.1.90
   Isopentenyl diphosphate + all-trans-Pentaprenyl diphosphate => all-trans-Hexaprenyl diphosphate + Diphosphate  (cytoplasm)
   Genes: WP_016384430.1 or LPP230_RS07910 or LPP230_RS03640

5. trans-hexaprenyltranstransferase (HEXTT), EC 2.5.1.30
   all-trans-Hexaprenyl diphosphate + Isopentenyl diphosphate => all-trans-Heptaprenyl diphosphate + Diphosphate  (cytoplasm)
   Genes: LPP230_RS03640 and (WP_016384430.1 or LPP230_RS07910)

6. all-trans-Heptaprenyltransferase (HETT), EC 2.5.1.90
   all-trans-Heptaprenyl diphosphate + Isopentenyl diphosphate => all-trans-Octaprenyl diphosphate + Diphosphate  (cytoplasm)

7. Hexaprenyl-pyrophosphate-synthase (IPFPHS), EC 2.5.1.83
   Farnesyl diphosphate + 3 Isopentenyl diphosphate => all-trans-Hexaprenyl diphosphate + 3 Diphosphate  (cytoplasm)

8. dimethylallyl-diphosphate:leachianone-G 2-dimethylallyltransferase (LCNGDMAT)
   Dimethylallyl diphosphate + Leachianone G <=> Diphosphate + Sophoraflavanone G  (cytoplasm)
   Genes: LPP230_RS11920

9. S-prenyl-L-cysteine:oxygen oxidoreductase (PCYSOR)
   H2O + O2 + Prenyl-L-cysteine => L-cysteine + Hydrogen peroxide + Prenal  (cytoplasm)
   Genes: WP_003565387.1 or WP_016384063.1

Genes: LPP230_RS10210, WP_016384430.1, LPP230_RS07910, LPP230_RS03640, LPP230_RS11920, WP_003565387.1, WP_016384063.1